L-leucine degradation V (oxidative Stickland reaction) in Blautia producta
Subsystem of YL58 (AGStecher/OMM12-Resource), a genome-scale metabolic model of Blautia producta. It holds 4 reactions and 5 genes.

1. L-Leucine:2-oxoglutarate aminotransferase (rxn00806_c0), EC 2.6.1.42
   2-Oxoglutarate + L-Leucine <=> L-Glutamate + 4MOP  (cytosol)
   Genes: QQQ93856_1 or QQQ94490_1

2. L-Valine:2-oxoglutarate aminotransferase (rxn00903_c0), EC 2.6.1.42
   2-Oxoglutarate + L-Valine <=> L-Glutamate + 3-Methyl-2-oxobutanoate  (cytosol)
   Genes: QQQ93856_1 or QQQ94490_1

3. L-Isoleucine:2-oxoglutarate aminotransferase (rxn01575_c0), EC 2.6.1.42
   2-Oxoglutarate + L-Isoleucine <=> L-Glutamate + 3MOP  (cytosol)
   Genes: QQQ93856_1 or QQQ94490_1

4. 2-oxobutanoate:ferredoxin 2-oxidoreductase (CoA-propionylating) (rxn05940_c0), EC 1.2.7.1, 1.2.7.2
   CoA + 2-Oxobutyrate + 2 Oxidizedferredoxin => H+ + CO2 + Propionyl-CoA + 2 Reducedferredoxin  (cytosol)
   Genes: QQQ93641_1 and QQQ93852_1 and QQQ94153_1